Leukotriene metabolism in Homo sapiens (part 10 of 11)
Subsystem of ecModel_batch (SysBioChalmers/EnzymeConstrained_humanModels), a genome-scale metabolic model of Homo sapiens. It holds 2101 reactions and 206 genes.

1776. (reversible) (No26)
   2.2694e-06 prot_Q16696 [extracellular] + pmet_HMR_1156_REV [peroxisome] -> 6,7-dihydro-5-oxo-LTB4 [peroxisome] + H+ [peroxisome] + NADPH [peroxisome]
   Genes: CYP2A13

1777. (reversible) (No27)
   2.2694e-06 prot_P20853 [extracellular] + pmet_HMR_1156_REV [peroxisome] -> 6,7-dihydro-5-oxo-LTB4 [peroxisome] + H+ [peroxisome] + NADPH [peroxisome]
   Genes: CYP2A7

1778. (reversible) (No28)
   6.5669e-06 prot_P11509 [extracellular] + pmet_HMR_1156_REV [peroxisome] -> 6,7-dihydro-5-oxo-LTB4 [peroxisome] + H+ [peroxisome] + NADPH [peroxisome]
   Genes: CYP2A6

1779. (No2)
   2.1786e-05 prot_P10635 [extracellular] + pmet_HMR_1156 [peroxisome] -> 6,7-dihydro-LTB4 [peroxisome] + NADP+ [peroxisome]
   Genes: CYP2D6

1780. (No3)
   2.1786e-05 prot_P20815 [extracellular] + pmet_HMR_1156 [peroxisome] -> 6,7-dihydro-LTB4 [peroxisome] + NADP+ [peroxisome]
   Genes: CYP3A5

1781. (No4)
   2.1786e-05 prot_P33260 [extracellular] + pmet_HMR_1156 [peroxisome] -> 6,7-dihydro-LTB4 [peroxisome] + NADP+ [peroxisome]
   Genes: CYP2C18

1782. (No5)
   1.177e-05 prot_P05181 [extracellular] + pmet_HMR_1156 [peroxisome] -> 6,7-dihydro-LTB4 [peroxisome] + NADP+ [peroxisome]
   Genes: CYP2E1

1783. (No6)
   2.1786e-05 prot_P51589 [extracellular] + pmet_HMR_1156 [peroxisome] -> 6,7-dihydro-LTB4 [peroxisome] + NADP+ [peroxisome]
   Genes: CYP2J2

1784. (No7)
   5.3163e-06 prot_P11511 [extracellular] + pmet_HMR_1156 [peroxisome] -> 6,7-dihydro-LTB4 [peroxisome] + NADP+ [peroxisome]
   Genes: CYP19A1

1785. (No8)
   2.1786e-05 prot_Q16678 [extracellular] + pmet_HMR_1156 [peroxisome] -> 6,7-dihydro-LTB4 [peroxisome] + NADP+ [peroxisome]
   Genes: CYP1B1

1786. (No9)
   1.177e-05 prot_P11712 [extracellular] + pmet_HMR_1156 [peroxisome] -> 6,7-dihydro-LTB4 [peroxisome] + NADP+ [peroxisome]
   Genes: CYP2C9

1787. (No10)
   2.1786e-05 prot_P10632 [extracellular] + pmet_HMR_1156 [peroxisome] -> 6,7-dihydro-LTB4 [peroxisome] + NADP+ [peroxisome]
   Genes: CYP2C8

1788. (No11)
   2.1786e-05 prot_P04798 [extracellular] + pmet_HMR_1156 [peroxisome] -> 6,7-dihydro-LTB4 [peroxisome] + NADP+ [peroxisome]
   Genes: CYP1A1

1789. (No12)
   2.1786e-05 prot_P05177 [extracellular] + pmet_HMR_1156 [peroxisome] -> 6,7-dihydro-LTB4 [peroxisome] + NADP+ [peroxisome]
   Genes: CYP1A2

1790. (No13)
   2.1786e-05 prot_P13584 [extracellular] + pmet_HMR_1156 [peroxisome] -> 6,7-dihydro-LTB4 [peroxisome] + NADP+ [peroxisome]
   Genes: CYP4B1

1791. (No14)
   2.1786e-05 prot_Q7Z449 [extracellular] + pmet_HMR_1156 [peroxisome] -> 6,7-dihydro-LTB4 [peroxisome] + NADP+ [peroxisome]
   Genes: CYP2U1

1792. (No15)
   2.1786e-05 prot_P08684 [extracellular] + pmet_HMR_1156 [peroxisome] -> 6,7-dihydro-LTB4 [peroxisome] + NADP+ [peroxisome]
   Genes: CYP3A4

1793. (No16)
   2.1786e-05 prot_P24462 [extracellular] + pmet_HMR_1156 [peroxisome] -> 6,7-dihydro-LTB4 [peroxisome] + NADP+ [peroxisome]
   Genes: CYP3A7

1794. (No17)
   1.177e-05 prot_P33261 [extracellular] + pmet_HMR_1156 [peroxisome] -> 6,7-dihydro-LTB4 [peroxisome] + NADP+ [peroxisome]
   Genes: CYP2C19

1795. (No18)
   2.1786e-05 prot_Q96SQ9 [extracellular] + pmet_HMR_1156 [peroxisome] -> 6,7-dihydro-LTB4 [peroxisome] + NADP+ [peroxisome]
   Genes: CYP2S1

1796. (No19)
   0.0006065 prot_Q9HBI6 [extracellular] + pmet_HMR_1156 [peroxisome] -> 6,7-dihydro-LTB4 [peroxisome] + NADP+ [peroxisome]
   Genes: CYP4F11

1797. (No20)
   2.1786e-05 prot_Q86W10 [extracellular] + pmet_HMR_1156 [peroxisome] -> 6,7-dihydro-LTB4 [peroxisome] + NADP+ [peroxisome]
   Genes: CYP4Z1

1798. (No21)
   2.1786e-05 prot_Q9HCS2 [extracellular] + pmet_HMR_1156 [peroxisome] -> 6,7-dihydro-LTB4 [peroxisome] + NADP+ [peroxisome]
   Genes: CYP4F12

1799. (No22)
   2.1786e-05 prot_Q8N118 [extracellular] + pmet_HMR_1156 [peroxisome] -> 6,7-dihydro-LTB4 [peroxisome] + NADP+ [peroxisome]
   Genes: CYP4X1

1800. (No23)
   2.1786e-05 prot_P98187 [extracellular] + pmet_HMR_1156 [peroxisome] -> 6,7-dihydro-LTB4 [peroxisome] + NADP+ [peroxisome]
   Genes: CYP4F8

1801. (No24)
   1.177e-05 prot_P20813 [extracellular] + pmet_HMR_1156 [peroxisome] -> 6,7-dihydro-LTB4 [peroxisome] + NADP+ [peroxisome]
   Genes: CYP2B6

1802. (No25)
   2.1786e-05 prot_P24903 [extracellular] + pmet_HMR_1156 [peroxisome] -> 6,7-dihydro-LTB4 [peroxisome] + NADP+ [peroxisome]
   Genes: CYP2F1

1803. (No26)
   2.1786e-05 prot_Q16696 [extracellular] + pmet_HMR_1156 [peroxisome] -> 6,7-dihydro-LTB4 [peroxisome] + NADP+ [peroxisome]
   Genes: CYP2A13

1804. (No27)
   2.1786e-05 prot_P20853 [extracellular] + pmet_HMR_1156 [peroxisome] -> 6,7-dihydro-LTB4 [peroxisome] + NADP+ [peroxisome]
   Genes: CYP2A7

1805. (No28)
   1.177e-05 prot_P11509 [extracellular] + pmet_HMR_1156 [peroxisome] -> 6,7-dihydro-LTB4 [peroxisome] + NADP+ [peroxisome]
   Genes: CYP2A6

1806. (No2)
   2.1786e-05 prot_P10635 [extracellular] + pmet_HMR_1152 [peroxisome] -> 6,7-dihydro-5-oxo-LTB4 [peroxisome] + NADP+ [peroxisome]
   Genes: CYP2D6

1807. (No3)
   2.1786e-05 prot_P20815 [extracellular] + pmet_HMR_1152 [peroxisome] -> 6,7-dihydro-5-oxo-LTB4 [peroxisome] + NADP+ [peroxisome]
   Genes: CYP3A5

1808. (No4)
   2.1786e-05 prot_P33260 [extracellular] + pmet_HMR_1152 [peroxisome] -> 6,7-dihydro-5-oxo-LTB4 [peroxisome] + NADP+ [peroxisome]
   Genes: CYP2C18

1809. (No5)
   1.177e-05 prot_P05181 [extracellular] + pmet_HMR_1152 [peroxisome] -> 6,7-dihydro-5-oxo-LTB4 [peroxisome] + NADP+ [peroxisome]
   Genes: CYP2E1

1810. (No6)
   2.1786e-05 prot_P51589 [extracellular] + pmet_HMR_1152 [peroxisome] -> 6,7-dihydro-5-oxo-LTB4 [peroxisome] + NADP+ [peroxisome]
   Genes: CYP2J2

1811. (No7)
   5.3163e-06 prot_P11511 [extracellular] + pmet_HMR_1152 [peroxisome] -> 6,7-dihydro-5-oxo-LTB4 [peroxisome] + NADP+ [peroxisome]
   Genes: CYP19A1

1812. (No8)
   2.1786e-05 prot_Q16678 [extracellular] + pmet_HMR_1152 [peroxisome] -> 6,7-dihydro-5-oxo-LTB4 [peroxisome] + NADP+ [peroxisome]
   Genes: CYP1B1

1813. (No9)
   1.177e-05 prot_P11712 [extracellular] + pmet_HMR_1152 [peroxisome] -> 6,7-dihydro-5-oxo-LTB4 [peroxisome] + NADP+ [peroxisome]
   Genes: CYP2C9

1814. (No10)
   2.1786e-05 prot_P10632 [extracellular] + pmet_HMR_1152 [peroxisome] -> 6,7-dihydro-5-oxo-LTB4 [peroxisome] + NADP+ [peroxisome]
   Genes: CYP2C8

1815. (No11)
   2.1786e-05 prot_P04798 [extracellular] + pmet_HMR_1152 [peroxisome] -> 6,7-dihydro-5-oxo-LTB4 [peroxisome] + NADP+ [peroxisome]
   Genes: CYP1A1

1816. (No12)
   2.1786e-05 prot_P05177 [extracellular] + pmet_HMR_1152 [peroxisome] -> 6,7-dihydro-5-oxo-LTB4 [peroxisome] + NADP+ [peroxisome]
   Genes: CYP1A2

1817. (No13)
   2.1786e-05 prot_P13584 [extracellular] + pmet_HMR_1152 [peroxisome] -> 6,7-dihydro-5-oxo-LTB4 [peroxisome] + NADP+ [peroxisome]
   Genes: CYP4B1

1818. (No14)
   2.1786e-05 prot_Q7Z449 [extracellular] + pmet_HMR_1152 [peroxisome] -> 6,7-dihydro-5-oxo-LTB4 [peroxisome] + NADP+ [peroxisome]
   Genes: CYP2U1

1819. (No15)
   2.1786e-05 prot_P08684 [extracellular] + pmet_HMR_1152 [peroxisome] -> 6,7-dihydro-5-oxo-LTB4 [peroxisome] + NADP+ [peroxisome]
   Genes: CYP3A4

1820. (No16)
   2.1786e-05 prot_P24462 [extracellular] + pmet_HMR_1152 [peroxisome] -> 6,7-dihydro-5-oxo-LTB4 [peroxisome] + NADP+ [peroxisome]
   Genes: CYP3A7

1821. (No17)
   2.1786e-05 prot_Q96SQ9 [extracellular] + pmet_HMR_1152 [peroxisome] -> 6,7-dihydro-5-oxo-LTB4 [peroxisome] + NADP+ [peroxisome]
   Genes: CYP2S1

1822. (No18)
   0.0006065 prot_Q9HBI6 [extracellular] + pmet_HMR_1152 [peroxisome] -> 6,7-dihydro-5-oxo-LTB4 [peroxisome] + NADP+ [peroxisome]
   Genes: CYP4F11

1823. (No19)
   2.1786e-05 prot_Q86W10 [extracellular] + pmet_HMR_1152 [peroxisome] -> 6,7-dihydro-5-oxo-LTB4 [peroxisome] + NADP+ [peroxisome]
   Genes: CYP4Z1

1824. (No20)
   2.1786e-05 prot_Q9HCS2 [extracellular] + pmet_HMR_1152 [peroxisome] -> 6,7-dihydro-5-oxo-LTB4 [peroxisome] + NADP+ [peroxisome]
   Genes: CYP4F12

1825. (No21)
   2.1786e-05 prot_Q8N118 [extracellular] + pmet_HMR_1152 [peroxisome] -> 6,7-dihydro-5-oxo-LTB4 [peroxisome] + NADP+ [peroxisome]
   Genes: CYP4X1

1826. (No22)
   2.1786e-05 prot_P98187 [extracellular] + pmet_HMR_1152 [peroxisome] -> 6,7-dihydro-5-oxo-LTB4 [peroxisome] + NADP+ [peroxisome]
   Genes: CYP4F8

1827. (No23)
   1.177e-05 prot_P20813 [extracellular] + pmet_HMR_1152 [peroxisome] -> 6,7-dihydro-5-oxo-LTB4 [peroxisome] + NADP+ [peroxisome]
   Genes: CYP2B6

1828. (No24)
   2.1786e-05 prot_P24903 [extracellular] + pmet_HMR_1152 [peroxisome] -> 6,7-dihydro-5-oxo-LTB4 [peroxisome] + NADP+ [peroxisome]
   Genes: CYP2F1

1829. (No25)
   2.1786e-05 prot_Q16696 [extracellular] + pmet_HMR_1152 [peroxisome] -> 6,7-dihydro-5-oxo-LTB4 [peroxisome] + NADP+ [peroxisome]
   Genes: CYP2A13

1830. (No26)
   2.1786e-05 prot_P20853 [extracellular] + pmet_HMR_1152 [peroxisome] -> 6,7-dihydro-5-oxo-LTB4 [peroxisome] + NADP+ [peroxisome]
   Genes: CYP2A7

1831. (No27)
   1.177e-05 prot_P11509 [extracellular] + pmet_HMR_1152 [peroxisome] -> 6,7-dihydro-5-oxo-LTB4 [peroxisome] + NADP+ [peroxisome]
   Genes: CYP2A6

1832. (reversible) (No2)
   1.1431e-06 prot_P16152 [extracellular] + pmet_HMR_1148_REV [peroxisome] -> 5-oxo-6-trans-LTB4 [peroxisome] + H+ [peroxisome] + NADPH [peroxisome]
   Genes: CBR1

1833. (reversible) (No3)
   1.1431e-06 prot_O75828 [extracellular] + pmet_HMR_1148_REV [peroxisome] -> 5-oxo-6-trans-LTB4 [peroxisome] + H+ [peroxisome] + NADPH [peroxisome]
   Genes: CBR3

1834. (No2)
   1.5518e-06 prot_P16152 [extracellular] + pmet_HMR_1148 [peroxisome] -> 6-trans-LTB4 [peroxisome] + NADP+ [peroxisome]
   Genes: CBR1

1835. (No3)
   1.5518e-06 prot_O75828 [extracellular] + pmet_HMR_1148 [peroxisome] -> 6-trans-LTB4 [peroxisome] + NADP+ [peroxisome]
   Genes: CBR3

1836. (arm)
   5-oxo-6-trans-LTB4 + H+ + NADPH -> pmet_HMR_1151  (endoplasmic reticulum)
   Genes: CYP3A43 or CYP2D6 or CYP3A5 or CYP2C18 or CYP2E1 or CYP2J2 or CYP19A1 or CYP1B1 or CYP2C9 or CYP2C8 or CYP1A1 or CYP1A2 or CYP4B1 or CYP2U1 or CYP3A4 or CYP3A7 or CYP2S1 or CYP4F11 or CYP4Z1 or CYP4F12 or CYP4X1 or CYP4F8 or CYP2B6 or CYP2F1 or CYP2A13 or CYP2A7 or CYP2A6 or CYP3A7-CYP3A51P

1837. (No1)
   2.1786e-05 prot_Q9HB55 [extracellular] + pmet_HMR_1151 [endoplasmic reticulum] -> 6,7-dihydro-5-oxo-LTB4 [endoplasmic reticulum] + NADP+ [endoplasmic reticulum]
   Genes: CYP3A43

1838. (arm)
   6,7-dihydro-5-oxo-LTB4 + H+ + NADPH -> pmet_HMR_1155  (endoplasmic reticulum)
   Genes: CYP3A43 or CYP2D6 or CYP3A5 or CYP2C18 or CYP2E1 or CYP2J2 or CYP19A1 or CYP1B1 or CYP2C9 or CYP2C8 or CYP1A1 or CYP1A2 or CYP4B1 or CYP2U1 or CYP3A4 or CYP3A7 or CYP2C19 or CYP2S1 or CYP4F11 or CYP4Z1 or CYP4F12 or CYP4X1 or CYP4F8 or CYP2B6 or CYP2F1 or CYP2A13 or CYP2A7 or CYP2A6 or CYP3A7-CYP3A51P

1839. (No1)
   2.1786e-05 prot_Q9HB55 [extracellular] + pmet_HMR_1155 [endoplasmic reticulum] -> 6,7-dihydro-LTB4 [endoplasmic reticulum] + NADP+ [endoplasmic reticulum]
   Genes: CYP3A43

1840. (reversible) (arm)
   6,7-dihydro-LTB4 + NADP+ -> pmet_HMR_1155_REV  (endoplasmic reticulum)
   Genes: CYP3A43 or CYP2D6 or CYP3A5 or CYP2C18 or CYP2E1 or CYP2J2 or CYP19A1 or CYP1B1 or CYP2C9 or CYP2C8 or CYP1A1 or CYP1A2 or CYP4B1 or CYP2U1 or CYP3A4 or CYP3A7 or CYP2C19 or CYP2S1 or CYP4F11 or CYP4Z1 or CYP4F12 or CYP4X1 or CYP4F8 or CYP2B6 or CYP2F1 or CYP2A13 or CYP2A7 or CYP2A6 or CYP3A7-CYP3A51P

1841. (reversible) (No1)
   2.2694e-06 prot_Q9HB55 [extracellular] + pmet_HMR_1155_REV [endoplasmic reticulum] -> 6,7-dihydro-5-oxo-LTB4 [endoplasmic reticulum] + H+ [endoplasmic reticulum] + NADPH [endoplasmic reticulum]
   Genes: CYP3A43

1842. (reversible) (arm)
   6,7-dihydro-5-oxo-LTB4 + NADP+ -> pmet_HMR_1151_REV  (endoplasmic reticulum)
   Genes: CYP3A43 or CYP2D6 or CYP3A5 or CYP2C18 or CYP2E1 or CYP2J2 or CYP19A1 or CYP1B1 or CYP2C9 or CYP2C8 or CYP1A1 or CYP1A2 or CYP4B1 or CYP2U1 or CYP3A4 or CYP3A7 or CYP2S1 or CYP4F11 or CYP4Z1 or CYP4F12 or CYP4X1 or CYP4F8 or CYP2B6 or CYP2F1 or CYP2A13 or CYP2A7 or CYP2A6 or CYP3A7-CYP3A51P

1843. (reversible) (No1)
   2.2694e-06 prot_Q9HB55 [extracellular] + pmet_HMR_1151_REV [endoplasmic reticulum] -> 5-oxo-6-trans-LTB4 [endoplasmic reticulum] + H+ [endoplasmic reticulum] + NADPH [endoplasmic reticulum]
   Genes: CYP3A43

1844. (reversible) (No2)
   2.2694e-06 prot_P10635 [extracellular] + pmet_HMR_1151_REV [endoplasmic reticulum] -> 5-oxo-6-trans-LTB4 [endoplasmic reticulum] + H+ [endoplasmic reticulum] + NADPH [endoplasmic reticulum]
   Genes: CYP2D6

1845. (reversible) (No3)
   2.2694e-06 prot_P20815 [extracellular] + pmet_HMR_1151_REV [endoplasmic reticulum] -> 5-oxo-6-trans-LTB4 [endoplasmic reticulum] + H+ [endoplasmic reticulum] + NADPH [endoplasmic reticulum]
   Genes: CYP3A5

1846. (reversible) (No4)
   2.2694e-06 prot_P33260 [extracellular] + pmet_HMR_1151_REV [endoplasmic reticulum] -> 5-oxo-6-trans-LTB4 [endoplasmic reticulum] + H+ [endoplasmic reticulum] + NADPH [endoplasmic reticulum]
   Genes: CYP2C18

1847. (reversible) (No5)
   6.5669e-06 prot_P05181 [extracellular] + pmet_HMR_1151_REV [endoplasmic reticulum] -> 5-oxo-6-trans-LTB4 [endoplasmic reticulum] + H+ [endoplasmic reticulum] + NADPH [endoplasmic reticulum]
   Genes: CYP2E1

1848. (reversible) (No6)
   2.2694e-06 prot_P51589 [extracellular] + pmet_HMR_1151_REV [endoplasmic reticulum] -> 5-oxo-6-trans-LTB4 [endoplasmic reticulum] + H+ [endoplasmic reticulum] + NADPH [endoplasmic reticulum]
   Genes: CYP2J2

1849. (reversible) (No7)
   5.3163e-06 prot_P11511 [extracellular] + pmet_HMR_1151_REV [endoplasmic reticulum] -> 5-oxo-6-trans-LTB4 [endoplasmic reticulum] + H+ [endoplasmic reticulum] + NADPH [endoplasmic reticulum]
   Genes: CYP19A1

1850. (reversible) (No8)
   2.2694e-06 prot_Q16678 [extracellular] + pmet_HMR_1151_REV [endoplasmic reticulum] -> 5-oxo-6-trans-LTB4 [endoplasmic reticulum] + H+ [endoplasmic reticulum] + NADPH [endoplasmic reticulum]
   Genes: CYP1B1

1851. (reversible) (No9)
   6.5669e-06 prot_P11712 [extracellular] + pmet_HMR_1151_REV [endoplasmic reticulum] -> 5-oxo-6-trans-LTB4 [endoplasmic reticulum] + H+ [endoplasmic reticulum] + NADPH [endoplasmic reticulum]
   Genes: CYP2C9

1852. (reversible) (No10)
   2.2694e-06 prot_P10632 [extracellular] + pmet_HMR_1151_REV [endoplasmic reticulum] -> 5-oxo-6-trans-LTB4 [endoplasmic reticulum] + H+ [endoplasmic reticulum] + NADPH [endoplasmic reticulum]
   Genes: CYP2C8

1853. (reversible) (No11)
   2.2694e-06 prot_P04798 [extracellular] + pmet_HMR_1151_REV [endoplasmic reticulum] -> 5-oxo-6-trans-LTB4 [endoplasmic reticulum] + H+ [endoplasmic reticulum] + NADPH [endoplasmic reticulum]
   Genes: CYP1A1

1854. (reversible) (No12)
   2.2694e-06 prot_P05177 [extracellular] + pmet_HMR_1151_REV [endoplasmic reticulum] -> 5-oxo-6-trans-LTB4 [endoplasmic reticulum] + H+ [endoplasmic reticulum] + NADPH [endoplasmic reticulum]
   Genes: CYP1A2

1855. (reversible) (No13)
   2.2694e-06 prot_P13584 [extracellular] + pmet_HMR_1151_REV [endoplasmic reticulum] -> 5-oxo-6-trans-LTB4 [endoplasmic reticulum] + H+ [endoplasmic reticulum] + NADPH [endoplasmic reticulum]
   Genes: CYP4B1

1856. (reversible) (No14)
   2.2694e-06 prot_Q7Z449 [extracellular] + pmet_HMR_1151_REV [endoplasmic reticulum] -> 5-oxo-6-trans-LTB4 [endoplasmic reticulum] + H+ [endoplasmic reticulum] + NADPH [endoplasmic reticulum]
   Genes: CYP2U1

1857. (reversible) (No15)
   6.5669e-06 prot_P08684 [extracellular] + pmet_HMR_1151_REV [endoplasmic reticulum] -> 5-oxo-6-trans-LTB4 [endoplasmic reticulum] + H+ [endoplasmic reticulum] + NADPH [endoplasmic reticulum]
   Genes: CYP3A4

1858. (reversible) (No16)
   2.2694e-06 prot_P24462 [extracellular] + pmet_HMR_1151_REV [endoplasmic reticulum] -> 5-oxo-6-trans-LTB4 [endoplasmic reticulum] + H+ [endoplasmic reticulum] + NADPH [endoplasmic reticulum]
   Genes: CYP3A7

1859. (reversible) (No17)
   2.2694e-06 prot_Q96SQ9 [extracellular] + pmet_HMR_1151_REV [endoplasmic reticulum] -> 5-oxo-6-trans-LTB4 [endoplasmic reticulum] + H+ [endoplasmic reticulum] + NADPH [endoplasmic reticulum]
   Genes: CYP2S1

1860. (reversible) (No18)
   6.5669e-06 prot_Q9HBI6 [extracellular] + pmet_HMR_1151_REV [endoplasmic reticulum] -> 5-oxo-6-trans-LTB4 [endoplasmic reticulum] + H+ [endoplasmic reticulum] + NADPH [endoplasmic reticulum]
   Genes: CYP4F11

1861. (reversible) (No19)
   2.2694e-06 prot_Q86W10 [extracellular] + pmet_HMR_1151_REV [endoplasmic reticulum] -> 5-oxo-6-trans-LTB4 [endoplasmic reticulum] + H+ [endoplasmic reticulum] + NADPH [endoplasmic reticulum]
   Genes: CYP4Z1

1862. (reversible) (No20)
   2.2694e-06 prot_Q9HCS2 [extracellular] + pmet_HMR_1151_REV [endoplasmic reticulum] -> 5-oxo-6-trans-LTB4 [endoplasmic reticulum] + H+ [endoplasmic reticulum] + NADPH [endoplasmic reticulum]
   Genes: CYP4F12

1863. (reversible) (No21)
   2.2694e-06 prot_Q8N118 [extracellular] + pmet_HMR_1151_REV [endoplasmic reticulum] -> 5-oxo-6-trans-LTB4 [endoplasmic reticulum] + H+ [endoplasmic reticulum] + NADPH [endoplasmic reticulum]
   Genes: CYP4X1

1864. (reversible) (No22)
   2.2694e-06 prot_P98187 [extracellular] + pmet_HMR_1151_REV [endoplasmic reticulum] -> 5-oxo-6-trans-LTB4 [endoplasmic reticulum] + H+ [endoplasmic reticulum] + NADPH [endoplasmic reticulum]
   Genes: CYP4F8

1865. (reversible) (No23)
   6.5669e-06 prot_P20813 [extracellular] + pmet_HMR_1151_REV [endoplasmic reticulum] -> 5-oxo-6-trans-LTB4 [endoplasmic reticulum] + H+ [endoplasmic reticulum] + NADPH [endoplasmic reticulum]
   Genes: CYP2B6

1866. (reversible) (No24)
   2.2694e-06 prot_P24903 [extracellular] + pmet_HMR_1151_REV [endoplasmic reticulum] -> 5-oxo-6-trans-LTB4 [endoplasmic reticulum] + H+ [endoplasmic reticulum] + NADPH [endoplasmic reticulum]
   Genes: CYP2F1

1867. (reversible) (No25)
   2.2694e-06 prot_Q16696 [extracellular] + pmet_HMR_1151_REV [endoplasmic reticulum] -> 5-oxo-6-trans-LTB4 [endoplasmic reticulum] + H+ [endoplasmic reticulum] + NADPH [endoplasmic reticulum]
   Genes: CYP2A13

1868. (reversible) (No26)
   2.2694e-06 prot_P20853 [extracellular] + pmet_HMR_1151_REV [endoplasmic reticulum] -> 5-oxo-6-trans-LTB4 [endoplasmic reticulum] + H+ [endoplasmic reticulum] + NADPH [endoplasmic reticulum]
   Genes: CYP2A7

1869. (reversible) (No27)
   6.5669e-06 prot_P11509 [extracellular] + pmet_HMR_1151_REV [endoplasmic reticulum] -> 5-oxo-6-trans-LTB4 [endoplasmic reticulum] + H+ [endoplasmic reticulum] + NADPH [endoplasmic reticulum]
   Genes: CYP2A6

1870. (reversible) (arm)
   6,7-dihydro-5-oxo-LTB4 + ATP + CoA -> pmet_HMR_1159_REV  (endoplasmic reticulum)
   Genes: ACSL4 or ACSBG1 or ACSL3 or ACSBG2 or SLC27A2 or ACSL1 or ACSL6 or ACSL5 or MEIKIN

1871. (reversible) (No1)
   0.0095785 prot_O60488 [extracellular] + pmet_HMR_1159_REV [endoplasmic reticulum] -> 5-oxo-12(R)-hydroxy-eicosa-(8E,10E,14Z)-trienoyl-CoA [endoplasmic reticulum] + AMP [endoplasmic reticulum] + PPi [endoplasmic reticulum]
   Genes: ACSL4

1872. (arm)
   5-oxo-12(R)-hydroxy-eicosa-(8E,10E,14Z)-trienoyl-CoA + AMP + PPi -> pmet_HMR_1159  (endoplasmic reticulum)
   Genes: ACSL4 or ACSBG1 or ACSL3 or ACSBG2 or SLC27A2 or ACSL1 or ACSL6 or ACSL5 or MEIKIN

1873. (No1)
   0.00023148 prot_O60488 [extracellular] + pmet_HMR_1159 [endoplasmic reticulum] -> 6,7-dihydro-5-oxo-LTB4 [endoplasmic reticulum] + ATP [endoplasmic reticulum] + CoA [endoplasmic reticulum]
   Genes: ACSL4

1874. (No2)
   0.00023148 prot_Q96GR2 [extracellular] + pmet_HMR_1159 [endoplasmic reticulum] -> 6,7-dihydro-5-oxo-LTB4 [endoplasmic reticulum] + ATP [endoplasmic reticulum] + CoA [endoplasmic reticulum]
   Genes: ACSBG1

1875. (No3)
   0.00023148 prot_O95573 [extracellular] + pmet_HMR_1159 [endoplasmic reticulum] -> 6,7-dihydro-5-oxo-LTB4 [endoplasmic reticulum] + ATP [endoplasmic reticulum] + CoA [endoplasmic reticulum]
   Genes: ACSL3

1876. (No4)
   0.00023148 prot_Q5FVE4 [extracellular] + pmet_HMR_1159 [endoplasmic reticulum] -> 6,7-dihydro-5-oxo-LTB4 [endoplasmic reticulum] + ATP [endoplasmic reticulum] + CoA [endoplasmic reticulum]
   Genes: ACSBG2

1877. (No5)
   0.00023148 prot_O14975 [extracellular] + pmet_HMR_1159 [endoplasmic reticulum] -> 6,7-dihydro-5-oxo-LTB4 [endoplasmic reticulum] + ATP [endoplasmic reticulum] + CoA [endoplasmic reticulum]
   Genes: SLC27A2

1878. (No6)
   0.00023148 prot_P33121 [extracellular] + pmet_HMR_1159 [endoplasmic reticulum] -> 6,7-dihydro-5-oxo-LTB4 [endoplasmic reticulum] + ATP [endoplasmic reticulum] + CoA [endoplasmic reticulum]
   Genes: ACSL1

1879. (No7)
   0.00023148 prot_Q9UKU0 [extracellular] + pmet_HMR_1159 [endoplasmic reticulum] -> 6,7-dihydro-5-oxo-LTB4 [endoplasmic reticulum] + ATP [endoplasmic reticulum] + CoA [endoplasmic reticulum]
   Genes: ACSL6

1880. (No8)
   0.00023148 prot_Q9ULC5 [extracellular] + pmet_HMR_1159 [endoplasmic reticulum] -> 6,7-dihydro-5-oxo-LTB4 [endoplasmic reticulum] + ATP [endoplasmic reticulum] + CoA [endoplasmic reticulum]
   Genes: ACSL5

1881. (No9)
   0.00023148 prot_A0A087WXM9 [extracellular] + pmet_HMR_1159 [endoplasmic reticulum] -> 6,7-dihydro-5-oxo-LTB4 [endoplasmic reticulum] + ATP [endoplasmic reticulum] + CoA [endoplasmic reticulum]
   Genes: MEIKIN

1882. (reversible) (No2)
   0.0095785 prot_Q96GR2 [extracellular] + pmet_HMR_1159_REV [endoplasmic reticulum] -> 5-oxo-12(R)-hydroxy-eicosa-(8E,10E,14Z)-trienoyl-CoA [endoplasmic reticulum] + AMP [endoplasmic reticulum] + PPi [endoplasmic reticulum]
   Genes: ACSBG1

1883. (reversible) (No3)
   0.0095785 prot_O95573 [extracellular] + pmet_HMR_1159_REV [endoplasmic reticulum] -> 5-oxo-12(R)-hydroxy-eicosa-(8E,10E,14Z)-trienoyl-CoA [endoplasmic reticulum] + AMP [endoplasmic reticulum] + PPi [endoplasmic reticulum]
   Genes: ACSL3

1884. (reversible) (No4)
   0.0095785 prot_Q5FVE4 [extracellular] + pmet_HMR_1159_REV [endoplasmic reticulum] -> 5-oxo-12(R)-hydroxy-eicosa-(8E,10E,14Z)-trienoyl-CoA [endoplasmic reticulum] + AMP [endoplasmic reticulum] + PPi [endoplasmic reticulum]
   Genes: ACSBG2

1885. (reversible) (No5)
   0.0095785 prot_O14975 [extracellular] + pmet_HMR_1159_REV [endoplasmic reticulum] -> 5-oxo-12(R)-hydroxy-eicosa-(8E,10E,14Z)-trienoyl-CoA [endoplasmic reticulum] + AMP [endoplasmic reticulum] + PPi [endoplasmic reticulum]
   Genes: SLC27A2

1886. (reversible) (No6)
   0.0095785 prot_P33121 [extracellular] + pmet_HMR_1159_REV [endoplasmic reticulum] -> 5-oxo-12(R)-hydroxy-eicosa-(8E,10E,14Z)-trienoyl-CoA [endoplasmic reticulum] + AMP [endoplasmic reticulum] + PPi [endoplasmic reticulum]
   Genes: ACSL1

1887. (reversible) (No7)
   0.0095785 prot_Q9UKU0 [extracellular] + pmet_HMR_1159_REV [endoplasmic reticulum] -> 5-oxo-12(R)-hydroxy-eicosa-(8E,10E,14Z)-trienoyl-CoA [endoplasmic reticulum] + AMP [endoplasmic reticulum] + PPi [endoplasmic reticulum]
   Genes: ACSL6

1888. (reversible) (No8)
   0.0095785 prot_Q9ULC5 [extracellular] + pmet_HMR_1159_REV [endoplasmic reticulum] -> 5-oxo-12(R)-hydroxy-eicosa-(8E,10E,14Z)-trienoyl-CoA [endoplasmic reticulum] + AMP [endoplasmic reticulum] + PPi [endoplasmic reticulum]
   Genes: ACSL5

1889. (reversible) (No9)
   0.0095785 prot_A0A087WXM9 [extracellular] + pmet_HMR_1159_REV [endoplasmic reticulum] -> 5-oxo-12(R)-hydroxy-eicosa-(8E,10E,14Z)-trienoyl-CoA [endoplasmic reticulum] + AMP [endoplasmic reticulum] + PPi [endoplasmic reticulum]
   Genes: MEIKIN

1890. (reversible) (No2)
   2.2694e-06 prot_P10635 [extracellular] + pmet_HMR_1155_REV [endoplasmic reticulum] -> 6,7-dihydro-5-oxo-LTB4 [endoplasmic reticulum] + H+ [endoplasmic reticulum] + NADPH [endoplasmic reticulum]
   Genes: CYP2D6

1891. (reversible) (No3)
   2.2694e-06 prot_P20815 [extracellular] + pmet_HMR_1155_REV [endoplasmic reticulum] -> 6,7-dihydro-5-oxo-LTB4 [endoplasmic reticulum] + H+ [endoplasmic reticulum] + NADPH [endoplasmic reticulum]
   Genes: CYP3A5

1892. (reversible) (No4)
   2.2694e-06 prot_P33260 [extracellular] + pmet_HMR_1155_REV [endoplasmic reticulum] -> 6,7-dihydro-5-oxo-LTB4 [endoplasmic reticulum] + H+ [endoplasmic reticulum] + NADPH [endoplasmic reticulum]
   Genes: CYP2C18

1893. (reversible) (No5)
   6.5669e-06 prot_P05181 [extracellular] + pmet_HMR_1155_REV [endoplasmic reticulum] -> 6,7-dihydro-5-oxo-LTB4 [endoplasmic reticulum] + H+ [endoplasmic reticulum] + NADPH [endoplasmic reticulum]
   Genes: CYP2E1

1894. (reversible) (No6)
   2.2694e-06 prot_P51589 [extracellular] + pmet_HMR_1155_REV [endoplasmic reticulum] -> 6,7-dihydro-5-oxo-LTB4 [endoplasmic reticulum] + H+ [endoplasmic reticulum] + NADPH [endoplasmic reticulum]
   Genes: CYP2J2

1895. (reversible) (No7)
   5.3163e-06 prot_P11511 [extracellular] + pmet_HMR_1155_REV [endoplasmic reticulum] -> 6,7-dihydro-5-oxo-LTB4 [endoplasmic reticulum] + H+ [endoplasmic reticulum] + NADPH [endoplasmic reticulum]
   Genes: CYP19A1

1896. (reversible) (No8)
   2.2694e-06 prot_Q16678 [extracellular] + pmet_HMR_1155_REV [endoplasmic reticulum] -> 6,7-dihydro-5-oxo-LTB4 [endoplasmic reticulum] + H+ [endoplasmic reticulum] + NADPH [endoplasmic reticulum]
   Genes: CYP1B1

1897. (reversible) (No9)
   6.5669e-06 prot_P11712 [extracellular] + pmet_HMR_1155_REV [endoplasmic reticulum] -> 6,7-dihydro-5-oxo-LTB4 [endoplasmic reticulum] + H+ [endoplasmic reticulum] + NADPH [endoplasmic reticulum]
   Genes: CYP2C9

1898. (reversible) (No10)
   2.2694e-06 prot_P10632 [extracellular] + pmet_HMR_1155_REV [endoplasmic reticulum] -> 6,7-dihydro-5-oxo-LTB4 [endoplasmic reticulum] + H+ [endoplasmic reticulum] + NADPH [endoplasmic reticulum]
   Genes: CYP2C8

1899. (reversible) (No11)
   2.2694e-06 prot_P04798 [extracellular] + pmet_HMR_1155_REV [endoplasmic reticulum] -> 6,7-dihydro-5-oxo-LTB4 [endoplasmic reticulum] + H+ [endoplasmic reticulum] + NADPH [endoplasmic reticulum]
   Genes: CYP1A1

1900. (reversible) (No12)
   2.2694e-06 prot_P05177 [extracellular] + pmet_HMR_1155_REV [endoplasmic reticulum] -> 6,7-dihydro-5-oxo-LTB4 [endoplasmic reticulum] + H+ [endoplasmic reticulum] + NADPH [endoplasmic reticulum]
   Genes: CYP1A2

1901. (reversible) (No13)
   2.2694e-06 prot_P13584 [extracellular] + pmet_HMR_1155_REV [endoplasmic reticulum] -> 6,7-dihydro-5-oxo-LTB4 [endoplasmic reticulum] + H+ [endoplasmic reticulum] + NADPH [endoplasmic reticulum]
   Genes: CYP4B1

1902. (reversible) (No14)
   2.2694e-06 prot_Q7Z449 [extracellular] + pmet_HMR_1155_REV [endoplasmic reticulum] -> 6,7-dihydro-5-oxo-LTB4 [endoplasmic reticulum] + H+ [endoplasmic reticulum] + NADPH [endoplasmic reticulum]
   Genes: CYP2U1

1903. (reversible) (No15)
   6.5669e-06 prot_P08684 [extracellular] + pmet_HMR_1155_REV [endoplasmic reticulum] -> 6,7-dihydro-5-oxo-LTB4 [endoplasmic reticulum] + H+ [endoplasmic reticulum] + NADPH [endoplasmic reticulum]
   Genes: CYP3A4

1904. (reversible) (No16)
   2.2694e-06 prot_P24462 [extracellular] + pmet_HMR_1155_REV [endoplasmic reticulum] -> 6,7-dihydro-5-oxo-LTB4 [endoplasmic reticulum] + H+ [endoplasmic reticulum] + NADPH [endoplasmic reticulum]
   Genes: CYP3A7

1905. (reversible) (No17)
   6.5669e-06 prot_P33261 [extracellular] + pmet_HMR_1155_REV [endoplasmic reticulum] -> 6,7-dihydro-5-oxo-LTB4 [endoplasmic reticulum] + H+ [endoplasmic reticulum] + NADPH [endoplasmic reticulum]
   Genes: CYP2C19

1906. (reversible) (No18)
   2.2694e-06 prot_Q96SQ9 [extracellular] + pmet_HMR_1155_REV [endoplasmic reticulum] -> 6,7-dihydro-5-oxo-LTB4 [endoplasmic reticulum] + H+ [endoplasmic reticulum] + NADPH [endoplasmic reticulum]
   Genes: CYP2S1

1907. (reversible) (No19)
   6.5669e-06 prot_Q9HBI6 [extracellular] + pmet_HMR_1155_REV [endoplasmic reticulum] -> 6,7-dihydro-5-oxo-LTB4 [endoplasmic reticulum] + H+ [endoplasmic reticulum] + NADPH [endoplasmic reticulum]
   Genes: CYP4F11

1908. (reversible) (No20)
   2.2694e-06 prot_Q86W10 [extracellular] + pmet_HMR_1155_REV [endoplasmic reticulum] -> 6,7-dihydro-5-oxo-LTB4 [endoplasmic reticulum] + H+ [endoplasmic reticulum] + NADPH [endoplasmic reticulum]
   Genes: CYP4Z1

1909. (reversible) (No21)
   2.2694e-06 prot_Q9HCS2 [extracellular] + pmet_HMR_1155_REV [endoplasmic reticulum] -> 6,7-dihydro-5-oxo-LTB4 [endoplasmic reticulum] + H+ [endoplasmic reticulum] + NADPH [endoplasmic reticulum]
   Genes: CYP4F12

1910. (reversible) (No22)
   2.2694e-06 prot_Q8N118 [extracellular] + pmet_HMR_1155_REV [endoplasmic reticulum] -> 6,7-dihydro-5-oxo-LTB4 [endoplasmic reticulum] + H+ [endoplasmic reticulum] + NADPH [endoplasmic reticulum]
   Genes: CYP4X1

1911. (reversible) (No23)
   2.2694e-06 prot_P98187 [extracellular] + pmet_HMR_1155_REV [endoplasmic reticulum] -> 6,7-dihydro-5-oxo-LTB4 [endoplasmic reticulum] + H+ [endoplasmic reticulum] + NADPH [endoplasmic reticulum]
   Genes: CYP4F8

1912. (reversible) (No24)
   6.5669e-06 prot_P20813 [extracellular] + pmet_HMR_1155_REV [endoplasmic reticulum] -> 6,7-dihydro-5-oxo-LTB4 [endoplasmic reticulum] + H+ [endoplasmic reticulum] + NADPH [endoplasmic reticulum]
   Genes: CYP2B6

1913. (reversible) (No25)
   2.2694e-06 prot_P24903 [extracellular] + pmet_HMR_1155_REV [endoplasmic reticulum] -> 6,7-dihydro-5-oxo-LTB4 [endoplasmic reticulum] + H+ [endoplasmic reticulum] + NADPH [endoplasmic reticulum]
   Genes: CYP2F1

1914. (reversible) (No26)
   2.2694e-06 prot_Q16696 [extracellular] + pmet_HMR_1155_REV [endoplasmic reticulum] -> 6,7-dihydro-5-oxo-LTB4 [endoplasmic reticulum] + H+ [endoplasmic reticulum] + NADPH [endoplasmic reticulum]
   Genes: CYP2A13

1915. (reversible) (No27)
   2.2694e-06 prot_P20853 [extracellular] + pmet_HMR_1155_REV [endoplasmic reticulum] -> 6,7-dihydro-5-oxo-LTB4 [endoplasmic reticulum] + H+ [endoplasmic reticulum] + NADPH [endoplasmic reticulum]
   Genes: CYP2A7

1916. (reversible) (No28)
   6.5669e-06 prot_P11509 [extracellular] + pmet_HMR_1155_REV [endoplasmic reticulum] -> 6,7-dihydro-5-oxo-LTB4 [endoplasmic reticulum] + H+ [endoplasmic reticulum] + NADPH [endoplasmic reticulum]
   Genes: CYP2A6

1917. (No2)
   2.1786e-05 prot_P10635 [extracellular] + pmet_HMR_1155 [endoplasmic reticulum] -> 6,7-dihydro-LTB4 [endoplasmic reticulum] + NADP+ [endoplasmic reticulum]
   Genes: CYP2D6

1918. (No3)
   2.1786e-05 prot_P20815 [extracellular] + pmet_HMR_1155 [endoplasmic reticulum] -> 6,7-dihydro-LTB4 [endoplasmic reticulum] + NADP+ [endoplasmic reticulum]
   Genes: CYP3A5

1919. (No4)
   2.1786e-05 prot_P33260 [extracellular] + pmet_HMR_1155 [endoplasmic reticulum] -> 6,7-dihydro-LTB4 [endoplasmic reticulum] + NADP+ [endoplasmic reticulum]
   Genes: CYP2C18

1920. (No5)
   1.177e-05 prot_P05181 [extracellular] + pmet_HMR_1155 [endoplasmic reticulum] -> 6,7-dihydro-LTB4 [endoplasmic reticulum] + NADP+ [endoplasmic reticulum]
   Genes: CYP2E1

1921. (No6)
   2.1786e-05 prot_P51589 [extracellular] + pmet_HMR_1155 [endoplasmic reticulum] -> 6,7-dihydro-LTB4 [endoplasmic reticulum] + NADP+ [endoplasmic reticulum]
   Genes: CYP2J2

1922. (No7)
   5.3163e-06 prot_P11511 [extracellular] + pmet_HMR_1155 [endoplasmic reticulum] -> 6,7-dihydro-LTB4 [endoplasmic reticulum] + NADP+ [endoplasmic reticulum]
   Genes: CYP19A1

1923. (No8)
   2.1786e-05 prot_Q16678 [extracellular] + pmet_HMR_1155 [endoplasmic reticulum] -> 6,7-dihydro-LTB4 [endoplasmic reticulum] + NADP+ [endoplasmic reticulum]
   Genes: CYP1B1

1924. (No9)
   1.177e-05 prot_P11712 [extracellular] + pmet_HMR_1155 [endoplasmic reticulum] -> 6,7-dihydro-LTB4 [endoplasmic reticulum] + NADP+ [endoplasmic reticulum]
   Genes: CYP2C9

1925. (No10)
   2.1786e-05 prot_P10632 [extracellular] + pmet_HMR_1155 [endoplasmic reticulum] -> 6,7-dihydro-LTB4 [endoplasmic reticulum] + NADP+ [endoplasmic reticulum]
   Genes: CYP2C8

1926. (No11)
   2.1786e-05 prot_P04798 [extracellular] + pmet_HMR_1155 [endoplasmic reticulum] -> 6,7-dihydro-LTB4 [endoplasmic reticulum] + NADP+ [endoplasmic reticulum]
   Genes: CYP1A1

1927. (No12)
   2.1786e-05 prot_P05177 [extracellular] + pmet_HMR_1155 [endoplasmic reticulum] -> 6,7-dihydro-LTB4 [endoplasmic reticulum] + NADP+ [endoplasmic reticulum]
   Genes: CYP1A2

1928. (No13)
   2.1786e-05 prot_P13584 [extracellular] + pmet_HMR_1155 [endoplasmic reticulum] -> 6,7-dihydro-LTB4 [endoplasmic reticulum] + NADP+ [endoplasmic reticulum]
   Genes: CYP4B1

1929. (No14)
   2.1786e-05 prot_Q7Z449 [extracellular] + pmet_HMR_1155 [endoplasmic reticulum] -> 6,7-dihydro-LTB4 [endoplasmic reticulum] + NADP+ [endoplasmic reticulum]
   Genes: CYP2U1

1930. (No15)
   2.1786e-05 prot_P08684 [extracellular] + pmet_HMR_1155 [endoplasmic reticulum] -> 6,7-dihydro-LTB4 [endoplasmic reticulum] + NADP+ [endoplasmic reticulum]
   Genes: CYP3A4

1931. (No16)
   2.1786e-05 prot_P24462 [extracellular] + pmet_HMR_1155 [endoplasmic reticulum] -> 6,7-dihydro-LTB4 [endoplasmic reticulum] + NADP+ [endoplasmic reticulum]
   Genes: CYP3A7

1932. (No17)
   1.177e-05 prot_P33261 [extracellular] + pmet_HMR_1155 [endoplasmic reticulum] -> 6,7-dihydro-LTB4 [endoplasmic reticulum] + NADP+ [endoplasmic reticulum]
   Genes: CYP2C19

1933. (No18)
   2.1786e-05 prot_Q96SQ9 [extracellular] + pmet_HMR_1155 [endoplasmic reticulum] -> 6,7-dihydro-LTB4 [endoplasmic reticulum] + NADP+ [endoplasmic reticulum]
   Genes: CYP2S1

1934. (No19)
   0.0006065 prot_Q9HBI6 [extracellular] + pmet_HMR_1155 [endoplasmic reticulum] -> 6,7-dihydro-LTB4 [endoplasmic reticulum] + NADP+ [endoplasmic reticulum]
   Genes: CYP4F11

1935. (No20)
   2.1786e-05 prot_Q86W10 [extracellular] + pmet_HMR_1155 [endoplasmic reticulum] -> 6,7-dihydro-LTB4 [endoplasmic reticulum] + NADP+ [endoplasmic reticulum]
   Genes: CYP4Z1

1936. (No21)
   2.1786e-05 prot_Q9HCS2 [extracellular] + pmet_HMR_1155 [endoplasmic reticulum] -> 6,7-dihydro-LTB4 [endoplasmic reticulum] + NADP+ [endoplasmic reticulum]
   Genes: CYP4F12

1937. (No22)
   2.1786e-05 prot_Q8N118 [extracellular] + pmet_HMR_1155 [endoplasmic reticulum] -> 6,7-dihydro-LTB4 [endoplasmic reticulum] + NADP+ [endoplasmic reticulum]
   Genes: CYP4X1

1938. (No23)
   2.1786e-05 prot_P98187 [extracellular] + pmet_HMR_1155 [endoplasmic reticulum] -> 6,7-dihydro-LTB4 [endoplasmic reticulum] + NADP+ [endoplasmic reticulum]
   Genes: CYP4F8

1939. (No24)
   1.177e-05 prot_P20813 [extracellular] + pmet_HMR_1155 [endoplasmic reticulum] -> 6,7-dihydro-LTB4 [endoplasmic reticulum] + NADP+ [endoplasmic reticulum]
   Genes: CYP2B6

1940. (No25)
   2.1786e-05 prot_P24903 [extracellular] + pmet_HMR_1155 [endoplasmic reticulum] -> 6,7-dihydro-LTB4 [endoplasmic reticulum] + NADP+ [endoplasmic reticulum]
   Genes: CYP2F1

1941. (No26)
   2.1786e-05 prot_Q16696 [extracellular] + pmet_HMR_1155 [endoplasmic reticulum] -> 6,7-dihydro-LTB4 [endoplasmic reticulum] + NADP+ [endoplasmic reticulum]
   Genes: CYP2A13

1942. (No27)
   2.1786e-05 prot_P20853 [extracellular] + pmet_HMR_1155 [endoplasmic reticulum] -> 6,7-dihydro-LTB4 [endoplasmic reticulum] + NADP+ [endoplasmic reticulum]
   Genes: CYP2A7

1943. (No28)
   1.177e-05 prot_P11509 [extracellular] + pmet_HMR_1155 [endoplasmic reticulum] -> 6,7-dihydro-LTB4 [endoplasmic reticulum] + NADP+ [endoplasmic reticulum]
   Genes: CYP2A6

1944. (No2)
   2.1786e-05 prot_P10635 [extracellular] + pmet_HMR_1151 [endoplasmic reticulum] -> 6,7-dihydro-5-oxo-LTB4 [endoplasmic reticulum] + NADP+ [endoplasmic reticulum]
   Genes: CYP2D6

1945. (No3)
   2.1786e-05 prot_P20815 [extracellular] + pmet_HMR_1151 [endoplasmic reticulum] -> 6,7-dihydro-5-oxo-LTB4 [endoplasmic reticulum] + NADP+ [endoplasmic reticulum]
   Genes: CYP3A5